Reactions with no subsystem in Clostridioides difficile BI1 (part 1 of 3)
Subsystem of Clostridioides_4 (cgj-tang/MAMBO_MCMC_run), a genome-scale metabolic model of Clostridioides difficile BI1. It holds 368 reactions and 289 genes.

reaction | equation | compartment | EC | gene rule | PMID
rxn00390_c0: N-Acyl-L-aspartate amidohydrolase | H2O + N-Acyl-L-aspartate ⇌ L-Aspartate + Carboxylic acid | cytosol_0 | 3.5.1.15 | fig|699034.5.peg.1338 | -
rxn12637_c0: aminopeptidase | H2O + gly-asp-L ⇌ Glycine + L-Aspartate | cytosol_0 | 3.4.13.18 | ((fig|699034.5.peg.1623) or (fig|699034.5.peg.107)) or ((fig|699034.5.peg.1230) or (fig|699034.5.peg.1231)) or ((fig|699034.5.peg.2490) or (fig|699034.5.peg.2614) or (fig|699034.5.peg.2338)) | -
rxn12846_c0: Gly-Phe aminopeptidase | H2O + Gly-Phe ⇌ Glycine + L-Phenylalanine | cytosol_0 | 3.4.11.2 | ((fig|699034.5.peg.107) or (fig|699034.5.peg.1623)) or ((fig|699034.5.peg.1231) or (fig|699034.5.peg.1230)) or ((fig|699034.5.peg.2338) or (fig|699034.5.peg.2614) or (fig|699034.5.peg.2490)) | -
rxn12641_c0: aminopeptidase | H2O + L-alanylglycine ⇌ Glycine + L-Alanine | cytosol_0 | 3.4.13.18 | ((fig|699034.5.peg.107) or (fig|699034.5.peg.1623)) or ((fig|699034.5.peg.1231) or (fig|699034.5.peg.1230)) or ((fig|699034.5.peg.2614) or (fig|699034.5.peg.2490) or (fig|699034.5.peg.2338)) | -
rxn12847_c0: Gly-Try aminopeptidase | H2O + Gly-Tyr ⇌ Glycine + L-Tyrosine | cytosol_0 | 3.4.11.2 | ((fig|699034.5.peg.107) or (fig|699034.5.peg.1623)) or ((fig|699034.5.peg.1231) or (fig|699034.5.peg.1230)) or ((fig|699034.5.peg.2338) or (fig|699034.5.peg.2614) or (fig|699034.5.peg.2490)) | -
rxn12646_c0: aminopeptidase | H2O + Gly-Gln ⇌ Glycine + L-Glutamine | cytosol_0 | 3.4.13.18 | ((fig|699034.5.peg.1623) or (fig|699034.5.peg.107)) or ((fig|699034.5.peg.1231) or (fig|699034.5.peg.1230)) or ((fig|699034.5.peg.2614) or (fig|699034.5.peg.2490) or (fig|699034.5.peg.2338)) | -
rxn12844_c0: Gly-Cys aminopeptidase | H2O + Gly-Cys ⇌ Glycine + L-Cysteine | cytosol_0 | 3.4.11.2 | ((fig|699034.5.peg.107) or (fig|699034.5.peg.1623)) or ((fig|699034.5.peg.1231) or (fig|699034.5.peg.1230)) or ((fig|699034.5.peg.2614) or (fig|699034.5.peg.2490) or (fig|699034.5.peg.2338)) | -
rxn12634_c0: methionyl aminopeptidase | H2O + gly-glu-L ⇌ L-Glutamate + Glycine | cytosol_0 | - | ((fig|699034.5.peg.1623) or (fig|699034.5.peg.107)) or ((fig|699034.5.peg.1230) or (fig|699034.5.peg.1231)) or ((fig|699034.5.peg.2614) or (fig|699034.5.peg.2490) or (fig|699034.5.peg.2338)) | -
rxn01210_c0: 10-Formyltetrahydrofolate:L-glutamate ligase (ADP-forming) | ATP + L-Glutamate + 10-Formyltetrahydrofolate → ADP + Phosphate + H+ + 10-Formyl-THF-L-glutamate | cytosol_0 | 6.3.2.12, 6.3.2.17 | (fig|699034.5.peg.3278) and (fig|699034.5.peg.3278) | -
rxn12640_c0: methionyl aminopeptidase | H2O + ala-L-glu-L ⇌ L-Glutamate + L-Alanine | cytosol_0 | - | ((fig|699034.5.peg.1623) or (fig|699034.5.peg.107)) or ((fig|699034.5.peg.1231) or (fig|699034.5.peg.1230)) or ((fig|699034.5.peg.2614) or (fig|699034.5.peg.2490) or (fig|699034.5.peg.2338)) | -
rxn02339_c0: 4-Hydroxy-L-glutamate:2-oxoglutarate aminotransferase | 2-Oxoglutarate + 4-Hydroxy-L-glutamate ⇌ L-Glutamate + 4-Hydroxy-2-oxoglutarate | cytosol_0 | 2.6.1.23 | (fig|699034.5.peg.1271) or (fig|699034.5.peg.2252) or (fig|699034.5.peg.124) or (fig|699034.5.peg.2489) or (fig|699034.5.peg.1345) or (fig|699034.5.peg.1000) or (fig|699034.5.peg.3368) or (fig|699034.5.peg.3438) or (fig|699034.5.peg.2844) or (fig|699034.5.peg.2373) | -
rxn02792_c0: gamma glutamyltranspeptidase family protein | L-Glutamate + H+ + L-3-Cyanoalanine → H2O + CO2 + gamma-Glutamyl-3-aminopropiononitrile | cytosol_0 | 2.3.2.2 | fig|699034.5.peg.1483 | -
rxn00181_c0: ATP:L-glutamate 1-phosphotransferase | ATP + L-Glutamate + H+ ⇌ ADP + L-Glutamyl 1-phosphate | cytosol_0 | 2.7.2.13 | fig|699034.5.peg.3188 | -
biomass0: GramPositiveBiomass auto biomass | 41.2914 ATP + 0.00793966 NAD + 0.00793966 NADP + 0.00793966 CoA + 0.00793966 FAD + 0.00793966 Pyridoxal phosphate + 0.00793966 S-Adenosyl-L-methionine + 0.261005 L-Glutamate + 0.00793966 Heme + 0.00793966 Mn2+ + 0.409331 Glycine + 0.00793966 Zn2+ + 0.267561 L-Alanine + 0.0424026 GTP + 0.323695 L-Lysine + 0.148326 L-Aspartate + 0.00793966 GSH + 0.00793966 Sulfate + 0.193398 L-Arginine + 0.0261242 CTP + 0.261005 L-Glutamine + 0.216753 L-Serine + 0.00793966 TPP + 0.00793966 Cu2+ + 0.113498 L-Methionine + 0.0282247 UTP + 0.00793966 Ca2+ + 0.0544956 L-Tryptophan + 0.176189 L-Phenylalanine + 41.257 H+ + 0.11104 L-Tyrosine + 0.056954 L-Cysteine + 0.00793966 Tetrahydrofolate + 0.00793966 Cl- + 0.34746 L-Leucine + 0.0192564 dATP + 0.00793966 Putrescine + 0.0819482 L-Histidine + 0.161028 L-Proline + 0.148326 L-Asparagine + 0.00793966 Co2+ + 0.307716 L-Valine + 0.186842 L-Threonine + 0.00793966 Calomide + 0.00793966 10-Formyltetrahydrofolate + 0.00793966 K+ + 0.00793966 Riboflavin + 0.007623 dGTP + 0.00793966 Mg + 0.00793966 Spermidine + 0.270429 L-Isoleucine + 0.00793966 5-Methyltetrahydrofolate + 0.007623 dCTP + 0.0192564 TTP + 0.00793966 Siroheme + 0.00180606 Bactoprenyl diphosphate + 0.00793966 Fe2+ + 0.00793966 fe3 + 0.00180606 tcam + 0.00793966 ACP + 0.00793966 2-Demethylmenaquinone 8 + 0.00793966 Menaquinone 8 + 0.00858713 phosphatidylethanolamine dioctadecanoyl + 0.00858713 Phosphatidylglycerol dioctadecanoyl + 0.00793966 Ubiquinone-8 + 0.00180606 Peptidoglycan polymer (n subunits) + 0.00180606 glycerol teichoic acid (n=45), linked, unsubstituted + 0.00180606 glycerol teichoic acid (n=45), linked, D-ala substituted + 0.00180606 glycerol teichoic acid (n=45), linked, glucose substituted + 0.00858713 Diisoheptadecanoylphosphatidylethanolamine + 0.00858713 Dianteisoheptadecanoylphosphatidylethanolamine + 0.00858713 Diisoheptadecanoylphosphatidylglycerol + 0.00858713 Dianteisoheptadecanoylphosphatidylglycerol + 0.00180606 Stearoyllipoteichoic acid (n=24), linked, unsubstituted + 0.00180606 Isoheptadecanoyllipoteichoic acid (n=24), linked, unsubstituted + 0.00180606 Anteisoheptadecanoyllipoteichoic acid (n=24), linked, unsubstituted + 0.00180606 Stearoyllipoteichoic acid (n=24), linked, glucose substituted + 0.00180606 Isoheptadecanoyllipoteichoic acid (n=24), linked, glucose substituted + 0.00180606 Anteisoheptadecanoyllipoteichoic acid (n=24), linked, glucose substituted + 0.00180606 Stearoyllipoteichoic acid (n=24), linked, N-acetyl-D-glucosamine + 0.00180606 Isoheptadecanoyllipoteichoic acid (n=24), linked, N-acetyl-D-glucosamine + 0.00180606 Anteisoheptadecanoyllipoteichoic acid (n=24), linked, N-acetyl-D-glucosamine + 0.00180606 Stearoyllipoteichoic acid (n=24), linked, D-alanine substituted + 0.00180606 Isoheptadecanoyllipoteichoic acid (n=24), linked, D-alanine substituted + 0.00180606 Anteisoheptadecanoyllipoteichoic acid (n=24), linked, D-alanine substituted + 0.00858713 Stearoylcardiolipin (B. subtilis) + 0.00858713 Isoheptadecanoylcardiolipin (B. subtilis) + 0.00858713 Anteisoheptadecanoylcardiolipin (B. subtilis) + Protein biosynthesis + DNA replication + RNA transcription → 45.354 H2O + 41.257 ADP + 41.2491 Phosphate + 0.184905 PPi + 0.00793966 Dimethylbenzimidazole + 0.00793966 Cobinamide + Biomass + 0.00793966 apo-ACP + 0.00722423 Peptidoglycan polymer (n-1 subunits) | cytosol_0 | - | - | -
rxn10199_c0: Peptidoglycan subunit synthesis | Undecaprenyl-diphospho-N-acetylmuramoyl--N-acetylglucosamine-L-ala-D-glu-meso-2-6-diaminopimeloyl-D-ala-D-ala + Peptidoglycan polymer (n-1 subunits) ⇌ Bactoprenyl diphosphate + Peptidoglycan polymer (n subunits) | cytosol_0 | - | (fig|699034.5.peg.4094) or (fig|699034.5.peg.4095) or (fig|699034.5.peg.775) | -
rxn10194_c0: Teichoic acid (unsubstituted) export | Prenol-45n teichoic acid + Peptidoglycan polymer (n-1 subunits) → H+ + Undecaprenylphosphate + glycerol teichoic acid (n=45), linked, unsubstituted | cytosol_0 | 3.6.3.40 | unknown gene | -
rxn10196_c0: Teichoic acid (D-alanine substituted) export | Prenol-45n teichoic acid-alanine substituted + Peptidoglycan polymer (n-1 subunits) → H+ + Undecaprenylphosphate + glycerol teichoic acid (n=45), linked, D-ala substituted | cytosol_0 | 3.6.3.40 | unknown gene | -
rxn10195_c0: Teichoic acid (glucose substituted) export | Prenol-45n teichoic acid-glucose substituted + Peptidoglycan polymer (n-1 subunits) → H+ + Undecaprenylphosphate + glycerol teichoic acid (n=45), linked, glucose substituted | cytosol_0 | 3.6.3.40 | unknown gene | -
rxn12644_c0: methionyl aminopeptidase | H2O + ala-L-Thr-L ⇌ L-Alanine + L-Threonine | cytosol_0 | - | ((fig|699034.5.peg.107) or (fig|699034.5.peg.1623)) or ((fig|699034.5.peg.1231) or (fig|699034.5.peg.1230)) or ((fig|699034.5.peg.2338) or (fig|699034.5.peg.2490) or (fig|699034.5.peg.2614)) | -
rxn12639_c0: aminopeptidase | H2O + Ala-Gln ⇌ L-Alanine + L-Glutamine | cytosol_0 | 3.4.13.18 | ((fig|699034.5.peg.107) or (fig|699034.5.peg.1623)) or ((fig|699034.5.peg.1231) or (fig|699034.5.peg.1230)) or ((fig|699034.5.peg.2490) or (fig|699034.5.peg.2614) or (fig|699034.5.peg.2338)) | -
rxn12633_c0: aminopeptidase | H2O + ala-L-asp-L ⇌ L-Alanine + L-Aspartate | cytosol_0 | 3.4.13.18 | ((fig|699034.5.peg.107) or (fig|699034.5.peg.1623)) or ((fig|699034.5.peg.1230) or (fig|699034.5.peg.1231)) or ((fig|699034.5.peg.2614) or (fig|699034.5.peg.2490) or (fig|699034.5.peg.2338)) | -
rxn12642_c0: aminopeptidase | H2O + Ala-His ⇌ L-Alanine + L-Histidine | cytosol_0 | 3.4.13.18 | ((fig|699034.5.peg.1623) or (fig|699034.5.peg.107)) or ((fig|699034.5.peg.1230) or (fig|699034.5.peg.1231)) or ((fig|699034.5.peg.2614) or (fig|699034.5.peg.2490) or (fig|699034.5.peg.2338)) | -
rxn12636_c0: methionyl aminopeptidase | H2O + H+ + met-L-ala-L ⇌ L-Alanine + L-Methionine | cytosol_0 | - | ((fig|699034.5.peg.107) or (fig|699034.5.peg.1623)) or ((fig|699034.5.peg.1231) or (fig|699034.5.peg.1230)) or ((fig|699034.5.peg.2338) or (fig|699034.5.peg.2490) or (fig|699034.5.peg.2614)) | -
rxn12635_c0: aminopeptidase | H2O + Gly-Met ⇌ Glycine + L-Methionine | cytosol_0 | 3.4.13.18 | ((fig|699034.5.peg.1623) or (fig|699034.5.peg.107)) or ((fig|699034.5.peg.1230) or (fig|699034.5.peg.1231)) or ((fig|699034.5.peg.2614) or (fig|699034.5.peg.2490) or (fig|699034.5.peg.2338)) | -
rxn12845_c0: Gly-Leu aminopeptidase | H2O + Gly-Leu ⇌ Glycine + L-Leucine | cytosol_0 | 3.4.11.2 | ((fig|699034.5.peg.1623) or (fig|699034.5.peg.107)) or ((fig|699034.5.peg.1230) or (fig|699034.5.peg.1231)) or ((fig|699034.5.peg.2338) or (fig|699034.5.peg.2614) or (fig|699034.5.peg.2490)) | -
rxn03094_c0: Glycodeoxycholate amidohydrolase | H2O + Glycodeoxycholate ⇌ Glycine + Deoxycholate | cytosol_0 | 3.5.1.24 | (fig|699034.5.peg.3209) or (fig|699034.5.peg.975) or (fig|699034.5.peg.123) or (fig|699034.5.peg.2792) or (fig|699034.5.peg.2803) or (fig|699034.5.peg.2797) or (fig|699034.5.peg.2769) or (fig|699034.5.peg.2191) or (fig|699034.5.peg.1236) or (fig|699034.5.peg.2807) or (fig|699034.5.peg.2799) or (fig|699034.5.peg.3766) or (fig|699034.5.peg.2804) or (fig|699034.5.peg.2794) or (fig|699034.5.peg.1891) or (fig|699034.5.peg.778) or (fig|699034.5.peg.2401) or (fig|699034.5.peg.1586) or (fig|699034.5.peg.2187) or (fig|699034.5.peg.2802) or (fig|699034.5.peg.963) or (fig|699034.5.peg.2744) or (fig|699034.5.peg.3462) or (fig|699034.5.peg.962) or (fig|699034.5.peg.964) | -
rxn12645_c0: methionyl aminopeptidase | H2O + gly-asn-L ⇌ Glycine + L-Asparagine | cytosol_0 | - | ((fig|699034.5.peg.1623) or (fig|699034.5.peg.107)) or ((fig|699034.5.peg.1230) or (fig|699034.5.peg.1231)) or ((fig|699034.5.peg.2614) or (fig|699034.5.peg.2490) or (fig|699034.5.peg.2338)) | -
rxn03095_c0: Taurodeoxycholate amidohydrolase | H2O + Taurodeoxycholate ⇌ Taurine + Deoxycholate | cytosol_0 | 3.5.1.24 | (fig|699034.5.peg.1586) or (fig|699034.5.peg.2401) or (fig|699034.5.peg.778) or (fig|699034.5.peg.1891) or (fig|699034.5.peg.2794) or (fig|699034.5.peg.3766) or (fig|699034.5.peg.2804) or (fig|699034.5.peg.2807) or (fig|699034.5.peg.2799) or (fig|699034.5.peg.2769) or (fig|699034.5.peg.1236) or (fig|699034.5.peg.2191) or (fig|699034.5.peg.2803) or (fig|699034.5.peg.2797) or (fig|699034.5.peg.2792) or (fig|699034.5.peg.123) or (fig|699034.5.peg.3209) or (fig|699034.5.peg.975) or (fig|699034.5.peg.964) or (fig|699034.5.peg.962) or (fig|699034.5.peg.3462) or (fig|699034.5.peg.2744) or (fig|699034.5.peg.963) or (fig|699034.5.peg.2802) or (fig|699034.5.peg.2187) | -
rxn00859_c0: L-Histidinol:NAD+ oxidoreductase | H2O + 2 NAD + L-Histidinol ⇌ 2 NADH + 3 H+ + L-Histidine | cytosol_0 | 1.1.1.23 | fig|699034.5.peg.1607 | -
rxn09310_c0: thiazole phosphate synthesis | ATP + L-Tyrosine + L-Cysteine + 1-deoxy-D-xylulose5-phosphate → H2O + CO2 + PPi + AMP + L-Alanine + 2 H+ + 4-Methyl-5--2-phosphoethyl-thiazole + 4-Hydroxy-benzylalcohol | cytosol_0 | - | ((fig|699034.5.peg.1208) or (fig|699034.5.peg.3728) or (fig|699034.5.peg.2996)) and unknown genes and ((fig|699034.5.peg.1735) or (fig|699034.5.peg.1736)) | -
rxn07056_c0: rxn07056 | H2O + Amide ⇌ NH3 + Carboxylic acid | cytosol_0 | 3.5.1.1, 3.5.1.12, 3.5.1.19 | ((fig|699034.5.peg.2080) or (fig|699034.5.peg.3199) or (fig|699034.5.peg.330)) or (fig|699034.5.peg.3217) | -
rxn05250_c0: FACOAL160(ISO) | ATP + CoA + fa6 → PPi + AMP + fa6coa | cytosol_0 | 6.2.1.3 | fig|699034.5.peg.2932 | -
rxn05456_c0: 14-methyl-pentadecanoyl-ACP:[acyl-carrier-protein] transferase | CoA + 2 H+ + 14-methyl-pentadecanoyl-ACP ⇌ fa6coa + ACP | cytosol_0 | 2.3.1.0 | fig|699034.5.peg.1095 | -
rxn05457_c0: Acyl carrier protein acetyltransferase | CoA + Myristoyl-ACP ⇌ Myristoyl-CoA + ACP | cytosol_0 | - | fig|699034.5.peg.1095 | -
rxn05459_c0: stearyl-ACP:[acyl-carrier-protein] transferase | CoA + H+ + Octodecanoyl-ACP ⇌ strcoa + ACP | cytosol_0 | 2.3.1.3 | fig|699034.5.peg.1095 | -
rxn05453_c0: 13-methyl-tetra-decanoyl-ACP:[acyl-carrier-protein] transferase | CoA + 2 H+ + 13-methyl-tetra-decanoyl-ACP ⇌ fa3coa + ACP | cytosol_0 | 2.3.1.0 | fig|699034.5.peg.1095 | -
rxn05358_c0: 2-methylbutanoyl-CoA:[acyl-carrier-protein] transferase | 2-Methylbutyryl-CoA + ACP ⇌ CoA + H+ + 2-methylbutyryl-ACP | cytosol_0 | 2.3.1.0 | fig|699034.5.peg.1095 | -
rxn05359_c0: 4-methyl-3-oxo-hexanoyl-ACP:malonyl-[acyl-carrier-protein] C-acyltransferase (decarboxylating) | Malonyl-acyl-carrierprotein- + 2-methylbutyryl-ACP → CO2 + ACP + 4-methyl-3-oxo-hexanoyl-ACP | cytosol_0 | 2.3.1.0 | (fig|699034.5.peg.1098) and (fig|699034.5.peg.1093) | -
rxn05408_c0: 2-methylpropionyl-CoA:[acyl-carrier-protein] transferase | Isobutyryl-CoA + ACP ⇌ CoA + H+ + isobutyryl-ACP | cytosol_0 | 2.3.1.0 | fig|699034.5.peg.1095 | -
rxn05409_c0: 2-methylpropionyl-ACP:malonyl-[acyl-carrier-protein] C-acyltransferase (decarboxylating) | Malonyl-acyl-carrierprotein- + isobutyryl-ACP → CO2 + ACP + 4-methyl-3-oxo-pentanoyl-ACP | cytosol_0 | 2.3.1.0 | (fig|699034.5.peg.1093) and (fig|699034.5.peg.1098) | -
rxn05452_c0: 14-methyl-hexa-decanoyl-ACP:[acyl-carrier-protein] transferase | CoA + 2 H+ + 14-methyl-hexa-decanoyl-ACP ⇌ fa12coa + ACP | cytosol_0 | 2.3.1.0 | fig|699034.5.peg.1095 | -
rxn10215_c0: anteisoheptadecanoyl-1-acylglycerol-3-phosphate O-acyltransferase | fa12coa + 1-anteisoheptadecanoyl-sn-glycerol 3-phosphate → CoA + H+ + 1,2-dianteisoheptadecanoyl-sn-glycerol 3-phosphate | cytosol_0 | 2.3.1.51 | unknown gene | -
rxn10254_c0: anteisoheptadecanoyl-Diacylglycerol kinase | ATP + 1,2-Dianteisoheptadecanoyl-sn-glycerol ⇌ ADP + 1,2-dianteisoheptadecanoyl-sn-glycerol 3-phosphate | cytosol_0 | 2.7.1.107 | fig|699034.5.peg.2442 | -
rxn10221_c0: anteisoheptadecanoyl-phosphatidate cytidylyltransferase | CTP + 1,2-dianteisoheptadecanoyl-sn-glycerol 3-phosphate ⇌ PPi + H+ + CDP-1,2-dianteisoheptadecanoylglycerol | cytosol_0 | 2.7.7.41 | fig|699034.5.peg.2136 | -
rxn10260_c0: anteisoheptadecanoyl-CDPdiacylglycerol:sn-glycerol-3-phosphate 3-phosphatidyltransferase | Glycerol-3-phosphate + CDP-1,2-dianteisoheptadecanoylglycerol ⇌ CMP + Dianteisoheptadecanoylphosphatidylglycerophosphate | cytosol_0 | 2.7.8.5 | fig|699034.5.peg.1259 | -
rxn10266_c0: anteisoheptadecanoyl-Phosphatidylglycerophosphate phosphohydrolase | H2O + Dianteisoheptadecanoylphosphatidylglycerophosphate → Phosphate + H+ + Dianteisoheptadecanoylphosphatidylglycerol | cytosol_0 | 3.1.3.27 | fig|699034.5.peg.2697 | -
rxn10338_c0: anteisoheptadecanoyl-cardiolipin synthase | 2 Dianteisoheptadecanoylphosphatidylglycerol ⇌ Glycerol + Anteisoheptadecanoylcardiolipin (B. subtilis) | cytosol_0 | - | (fig|699034.5.peg.213) or (fig|699034.5.peg.3399) | -
rxn10336_c0: stearoyl-cardiolipin synthase | 2 Phosphatidylglycerol dioctadecanoyl ⇌ Glycerol + Stearoylcardiolipin (B. subtilis) | cytosol_0 | - | (fig|699034.5.peg.3399) or (fig|699034.5.peg.213) | -
rxn10337_c0: isoheptadecanoyl-cardiolipin synthase | 2 Diisoheptadecanoylphosphatidylglycerol ⇌ Glycerol + Isoheptadecanoylcardiolipin (B. subtilis) | cytosol_0 | - | (fig|699034.5.peg.213) or (fig|699034.5.peg.3399) | -
rxn10335_c0: myristoyl-cardiolipin synthase | 2 Phosphatidylglycerol ditetradecanoyl ⇌ Glycerol + Myristoylcardiolipin (B. subtilis) | cytosol_0 | - | (fig|699034.5.peg.213) or (fig|699034.5.peg.3399) | -
rxn10342_c0: isohexadecanoyl-cardiolipin synthase | 2 Diisohexadecanoylphosphatidylglycerol ⇌ Glycerol + Isohexadecanoylcardiolipin (B. subtilis) | cytosol_0 | - | (fig|699034.5.peg.3399) or (fig|699034.5.peg.213) | -
rxn10340_c0: isopentadecanoyl-cardiolipin synthase | 2 Diisopentadecanoylphosphatidylglycerol ⇌ Glycerol + Isopentadecanoylcardiolipin (B. subtilis) | cytosol_0 | - | (fig|699034.5.peg.3399) or (fig|699034.5.peg.213) | -
rxn10334_c0: palmitoyl-cardiolipin synthase | 2 Phosphatidylglycerol dihexadecanoyl ⇌ Glycerol + Palmitoylcardiolipin (B. subtilis) | cytosol_0 | - | (fig|699034.5.peg.3399) or (fig|699034.5.peg.213) | -
rxn10339_c0: isotetradecanoyl-cardiolipin synthase | 2 Diisotetradecanoylphosphatidylglycerol ⇌ Glycerol + Isotetradecanoylcardiolipin (B. subtilis) | cytosol_0 | - | (fig|699034.5.peg.213) or (fig|699034.5.peg.3399) | -
rxn10341_c0: anteisopentadecanoyl-cardiolipin synthase | 2 Dianteisopentadecanoylphosphatidylglycerol ⇌ Glycerol + Anteisopentadecanoylcardiolipin (B. subtilis) | cytosol_0 | - | (fig|699034.5.peg.3399) or (fig|699034.5.peg.213) | -
rxn10227_c0: anteisoheptadecanoyl-CDPdiacylglycerol-serine O-phosphatidyltransferase | L-Serine + CDP-1,2-dianteisoheptadecanoylglycerol → CMP + 2 H+ + Dianteisoheptadecanoylphosphatidylserine | cytosol_0 | 2.7.8.8 | unknown gene | -
rxn10233_c0: anteisoheptadecanoyl-phosphatidylserine decarboxylase | 2 H+ + Dianteisoheptadecanoylphosphatidylserine → CO2 + Dianteisoheptadecanoylphosphatidylethanolamine | cytosol_0 | 4.1.1.65 | unknown gene | -
rxn10206_c0: anteisoheptadecanoyl-glycerol-3-phosphate O-acyltransferase | Glycerol-3-phosphate + fa12coa → CoA + 1-anteisoheptadecanoyl-sn-glycerol 3-phosphate | cytosol_0 | 2.3.1.15 | unknown gene | -
rxn05451_c0: 12-methyl-tetra-decanoyl-ACP:[acyl-carrier-protein] transferase | CoA + 2 H+ + 12-methyl-tetra-decanoyl-ACP ⇌ fa4coa + ACP | cytosol_0 | 2.3.1.0 | fig|699034.5.peg.1095 | -
rxn05455_c0: 12-methyl-tridecanoyl-ACP:[acyl-carrier-protein] transferase | CoA + 2 H+ + 12-methyl-tridecanoyl-ACP ⇌ fa1coa + ACP | cytosol_0 | 2.3.1.0 | fig|699034.5.peg.1095 | -
rxn05454_c0: 15-methyl-hexa-decanoyl-ACP:[acyl-carrier-protein] transferase | CoA + 2 H+ + 15-methyl-hexa-decanoyl-ACP ⇌ fa11coa + ACP | cytosol_0 | 2.3.1.0 | fig|699034.5.peg.1095 | -
rxn10205_c0: isoheptadecanoyl-glycerol-3-phosphate O-acyltransferase | Glycerol-3-phosphate + fa11coa → CoA + 1-isoheptadecanoyl-sn-glycerol 3-phosphate | cytosol_0 | 2.3.1.15 | unknown gene | -
rxn10214_c0: isoheptadecanoyl-1-acylglycerol-3-phosphate O-acyltransferase | fa11coa + 1-isoheptadecanoyl-sn-glycerol 3-phosphate → CoA + H+ + 1,2-diisoheptadecanoyl-sn-glycerol 3-phosphate | cytosol_0 | 2.3.1.51 | unknown gene | -
rxn10253_c0: isoheptadecanoyl-Diacylglycerol kinase | ATP + 1,2-Diisoheptadecanoyl-sn-glycerol ⇌ ADP + 1,2-diisoheptadecanoyl-sn-glycerol 3-phosphate | cytosol_0 | 2.7.1.107 | fig|699034.5.peg.2442 | -
rxn10220_c0: isoheptadecanoyl-phosphatidate cytidylyltransferase | CTP + 1,2-diisoheptadecanoyl-sn-glycerol 3-phosphate ⇌ PPi + H+ + CDP-1,2-diisoheptadecanoylglycerol | cytosol_0 | 2.7.7.41 | fig|699034.5.peg.2136 | -
rxn10259_c0: isoheptadecanoyl-CDPdiacylglycerol:sn-glycerol-3-phosphate 3-phosphatidyltransferase | Glycerol-3-phosphate + CDP-1,2-diisoheptadecanoylglycerol ⇌ CMP + Diisoheptadecanoylphosphatidylglycerophosphate | cytosol_0 | 2.7.8.5 | fig|699034.5.peg.1259 | -
rxn10265_c0: isoheptadecanoyl-Phosphatidylglycerophosphate phosphohydrolase | H2O + Diisoheptadecanoylphosphatidylglycerophosphate → Phosphate + H+ + Diisoheptadecanoylphosphatidylglycerol | cytosol_0 | 3.1.3.27 | fig|699034.5.peg.2697 | -
rxn10226_c0: isoheptadecanoyl-CDPdiacylglycerol-serine O-phosphatidyltransferase | L-Serine + CDP-1,2-diisoheptadecanoylglycerol → CMP + 2 H+ + Diisoheptadecanoylphosphatidylserine | cytosol_0 | 2.7.8.8 | unknown gene | -
rxn10232_c0: isoheptadecanoyl-phosphatidylserine decarboxylase | 2 H+ + Diisoheptadecanoylphosphatidylserine → CO2 + Diisoheptadecanoylphosphatidylethanolamine | cytosol_0 | 4.1.1.65 | unknown gene | -
rxn05383_c0: 3-methylbutanoyl-CoA:[acyl-carrier-protein] transferase | Isovaleryl-CoA + ACP ⇌ CoA + H+ + isovaleryl-ACP | cytosol_0 | 2.3.1.0 | fig|699034.5.peg.1095 | -
rxn05384_c0: 3-methylbutanoyl-ACP:malonyl-[acyl-carrier-protein] C-acyltransferase (decarboxylating) | Malonyl-acyl-carrierprotein- + isovaleryl-ACP → CO2 + ACP + 5-methyl-3-oxo-hexanoyl-ACP | cytosol_0 | 2.3.1.0 | (fig|699034.5.peg.1098) and (fig|699034.5.peg.1093) | -
rxn05385_c0: 5-methyl-3-oxo-hexanoyl-ACP:NADP+ oxidoreductase | NADPH + H+ + 5-methyl-3-oxo-hexanoyl-ACP ⇌ NADP + 5-methyl-3-hydroxy-hexanoyl-ACP | cytosol_0 | 1.1.1.0 | (fig|699034.5.peg.76) or (fig|699034.5.peg.1096) or (fig|699034.5.peg.2580) | -
rxn05386_c0: 5-methyl-3-hydroxy-hexanoyl-ACP hydro-lyase | 5-methyl-3-hydroxy-hexanoyl-ACP → H2O + 5-methyl-trans-hex-2-enoyl-ACP | cytosol_0 | 4.2.1.0 | unknown gene | -
rxn05387_c0: 5-methyl-trans-hex-2-enoyl-ACP:NADP+ oxidoreductase (A-specific) | NADPH + H+ + 5-methyl-trans-hex-2-enoyl-ACP → NADP + 5-methyl-hexanoyl-ACP | cytosol_0 | 1.3.1.0 | unknown gene | -
rxn05388_c0: 5-methyl-hexanoyl-ACP:malonyl-[acyl-carrier-protein] C-acyltransferase (decarboxylating) | Malonyl-acyl-carrierprotein- + 5-methyl-hexanoyl-ACP → CO2 + ACP + 7-methyl-3-oxo-octanoyl-ACP | cytosol_0 | 2.3.1.0 | (fig|699034.5.peg.1093) and (fig|699034.5.peg.1098) | -
rxn05389_c0: 7-methyl-3-oxo-octanoyl-ACP:NADP+ oxidoreductase | NADPH + H+ + 7-methyl-3-oxo-octanoyl-ACP ⇌ NADP + 7-methyl-3-hydroxy-octanoyl-ACP | cytosol_0 | 1.1.1.0 | (fig|699034.5.peg.76) or (fig|699034.5.peg.2580) or (fig|699034.5.peg.1096) | -
rxn05390_c0: 7-methyl-3-hydroxy-octanoyl-ACP hydro-lyase | 7-methyl-3-hydroxy-octanoyl-ACP → H2O + 7-methyl-trans-oct-2-enoyl-ACP | cytosol_0 | 4.2.1.0 | unknown gene | -
rxn05391_c0: 7-methyl-trans-oct-2-enoyl-ACP:NADP+ oxidoreductase (A-specific) | NADPH + H+ + 7-methyl-trans-oct-2-enoyl-ACP → NADP + 7-methyl-octanoyl-ACP | cytosol_0 | 1.3.1.0 | unknown gene | -
rxn05392_c0: 7-methyl-octanoyl-ACP:malonyl-[acyl-carrier-protein] C-acyltransferase (decarboxylating) | Malonyl-acyl-carrierprotein- + 7-methyl-octanoyl-ACP → CO2 + ACP + 9-methyl-3-oxo-decanoyl-ACP | cytosol_0 | 2.3.1.0 | (fig|699034.5.peg.1098) and (fig|699034.5.peg.1093) | -
rxn05393_c0: 9-methyl-3-oxo-decanoyl-ACP:NADP+ oxidoreductase | NADPH + H+ + 9-methyl-3-oxo-decanoyl-ACP ⇌ NADP + 9-methyl-3-hydroxy-decanoyl-ACP | cytosol_0 | 1.1.1.0 | (fig|699034.5.peg.2580) or (fig|699034.5.peg.1096) or (fig|699034.5.peg.76) | -
rxn05394_c0: 9-methyl-3-hydroxy-decanoyl-ACP hydro-lyase | 9-methyl-3-hydroxy-decanoyl-ACP → H2O + 9-methyl-trans-dec-2-enoyl-ACP | cytosol_0 | 4.2.1.0 | unknown gene | -
rxn05441_c0: 9-methyl-trans-dec-2-enoyl-ACP:NAD+ oxidoreductase (A-specific) | NADH + H+ + 9-methyl-trans-dec-2-enoyl-ACP → NAD + 9-methyl-decanoyl-ACP | cytosol_0 | 1.3.1.0 | unknown gene | -
rxn05396_c0: 9-methyl-decanoyl-ACP:malonyl-[acyl-carrier-protein] C-acyltransferase (decarboxylating) | Malonyl-acyl-carrierprotein- + 9-methyl-decanoyl-ACP → CO2 + ACP + 11-methyl-3-oxo-dodecanoyl-ACP | cytosol_0 | 2.3.1.0 | (fig|699034.5.peg.1098) and (fig|699034.5.peg.1093) | -
rxn05397_c0: 11-methyl-3-oxo-dodecanoyl-ACP:NADP+ oxidoreductase | NADPH + H+ + 11-methyl-3-oxo-dodecanoyl-ACP ⇌ NADP + 11-methyl-3-hydroxy-dodecanoyl-ACP | cytosol_0 | 1.1.1.0 | (fig|699034.5.peg.76) or (fig|699034.5.peg.2580) or (fig|699034.5.peg.1096) | -
rxn05398_c0: 11-methyl-3-hydroxy-dodecanoyl-ACP hydro-lyase | 11-methyl-3-hydroxy-dodecanoyl-ACP → H2O + 11-methyl-trans-dodec-2-enoyl-ACP | cytosol_0 | 4.2.1.0 | unknown gene | -
rxn05442_c0: 11-methyl-trans-dodec-2-enoyl-ACP:NAD+ oxidoreductase (A-specific) | NADH + H+ + 11-methyl-trans-dodec-2-enoyl-ACP → NAD + 11-methyl-dodecanoyl-ACP | cytosol_0 | 1.3.1.0 | unknown gene | -
rxn05400_c0: 11-methyl-dodecanoyl-ACP:malonyl-[acyl-carrier-protein] C-acyltransferase (decarboxylating) | Malonyl-acyl-carrierprotein- + 11-methyl-dodecanoyl-ACP → CO2 + ACP + 13-methyl-3-oxo-tetra-decanoyl-ACP | cytosol_0 | 2.3.1.0 | (fig|699034.5.peg.1098) and (fig|699034.5.peg.1093) | -
rxn05401_c0: 13-methyl-3-oxo-tetra-decanoyl-ACP:NADP+ oxidoreductase | NADPH + H+ + 13-methyl-3-oxo-tetra-decanoyl-ACP ⇌ NADP + 13-methyl-3-hydroxy-tetra-decanoyl-ACP | cytosol_0 | 1.1.1.0 | (fig|699034.5.peg.2580) or (fig|699034.5.peg.1096) or (fig|699034.5.peg.76) | -
rxn05402_c0: 13-methyl-3-hydroxy-tetra-decanoyl-ACP hydro-lyase | 13-methyl-3-hydroxy-tetra-decanoyl-ACP → H2O + 13-methyl-trans-tetra-dec-2-enoyl-ACP | cytosol_0 | 4.2.1.0 | unknown gene | -
rxn05403_c0: 13-methyl-trans-tetra-dec-2-enoyl-ACP:NADP+ oxidoreductase (A-specific) | NADPH + H+ + 13-methyl-trans-tetra-dec-2-enoyl-ACP → NADP + 13-methyl-tetra-decanoyl-ACP | cytosol_0 | 1.3.1.0 | unknown gene | -
rxn05404_c0: 13-methyl-tetra-decanoyl-ACP:malonyl-[acyl-carrier-protein] C-acyltransferase (decarboxylating) | Malonyl-acyl-carrierprotein- + 13-methyl-tetra-decanoyl-ACP → CO2 + ACP + 15-methyl-3-oxo-hexa-decanoyl-ACP | cytosol_0 | 2.3.1.0 | (fig|699034.5.peg.1098) and (fig|699034.5.peg.1093) | -
rxn05405_c0: 15-methyl-3-oxo-hexa-decanoyl-ACP:NADP+ oxidoreductase | NADPH + H+ + 15-methyl-3-oxo-hexa-decanoyl-ACP ⇌ NADP + 15-methyl-3-hydroxy-hexa-decanoyl-ACP | cytosol_0 | 1.1.1.0 | (fig|699034.5.peg.76) or (fig|699034.5.peg.1096) or (fig|699034.5.peg.2580) | -
rxn05406_c0: 15-methyl-3-hydroxy-hexa-decanoyl-ACP hydro-lyase | 15-methyl-3-hydroxy-hexa-decanoyl-ACP → H2O + 15-methyl-trans-hexa-dec-2-enoyl-ACP | cytosol_0 | 4.2.1.0 | unknown gene | -
rxn05444_c0: 15-methyl-trans-hexa-dec-2-enoyl-ACP:NAD+ oxidoreductase (A-specific) | NADH + H+ + 15-methyl-trans-hexa-dec-2-enoyl-ACP → NAD + 15-methyl-hexa-decanoyl-ACP | cytosol_0 | 1.3.1.0 | unknown gene | -
rxn05410_c0: 4-methyl-3-oxo-pentanoyl-ACP:NADP+ oxidoreductase | NADPH + H+ + 4-methyl-3-oxo-pentanoyl-ACP ⇌ NADP + 4-methyl-3-hydroxy-pentanoyl-ACP | cytosol_0 | 1.1.1.0 | (fig|699034.5.peg.76) or (fig|699034.5.peg.1096) or (fig|699034.5.peg.2580) | -
rxn05360_c0: 4-methyl-3-oxo-hexanoyl-ACP:NADP+ oxidoreductase | NADPH + H+ + 4-methyl-3-oxo-hexanoyl-ACP ⇌ NADP + 4-methyl-3-hydroxy-hexanoyl-ACP | cytosol_0 | 1.1.1.0 | (fig|699034.5.peg.2580) or (fig|699034.5.peg.1096) or (fig|699034.5.peg.76) | -
rxn05361_c0: 4-methyl-3-hydroxy-hexanoyl-ACP hydro-lyase | 4-methyl-3-hydroxy-hexanoyl-ACP → H2O + 4-methyl-trans-hex-2-enoyl-ACP | cytosol_0 | 4.2.1.0 | unknown gene | -
rxn05433_c0: 4-methyl-trans-hex-2-enoyl-ACP:NAD+ oxidoreductase (A-specific) | NADH + H+ + 4-methyl-trans-hex-2-enoyl-ACP → NAD + 4-methyl-hexanoyl-ACP | cytosol_0 | 1.3.1.0 | unknown gene | -
rxn05363_c0: 4-methyl-hexanoyl-ACP:malonyl-[acyl-carrier-protein] C-acyltransferase (decarboxylating) | Malonyl-acyl-carrierprotein- + 4-methyl-hexanoyl-ACP → CO2 + ACP + 6-methyl-3-oxo-octanoyl-ACP | cytosol_0 | 2.3.1.0 | (fig|699034.5.peg.1093) and (fig|699034.5.peg.1098) | -
rxn05364_c0: 6-methyl-3-oxo-octanoyl-ACP:NADP+ oxidoreductase | NADPH + H+ + 6-methyl-3-oxo-octanoyl-ACP ⇌ NADP + 6-methyl-3-hydroxy-octanoyl-ACP | cytosol_0 | 1.1.1.0 | (fig|699034.5.peg.76) or (fig|699034.5.peg.1096) or (fig|699034.5.peg.2580) | -
rxn05365_c0: 6-methyl-3-hydroxy-octanoyl-ACP hydro-lyase | 6-methyl-3-hydroxy-octanoyl-ACP → H2O + 6-methyl-trans-oct-2-enoyl-ACP | cytosol_0 | 4.2.1.0 | unknown gene | -
rxn05434_c0: 6-methyl-trans-oct-2-enoyl-ACP:NAD+ oxidoreductase (A-specific) | NADH + H+ + 6-methyl-trans-oct-2-enoyl-ACP → NAD + 6-methyl-octanoyl-ACP | cytosol_0 | 1.3.1.0 | unknown gene | -
rxn05367_c0: 6-methyl-octanoyl-ACP:malonyl-[acyl-carrier-protein] C-acyltransferase (decarboxylating) | Malonyl-acyl-carrierprotein- + 6-methyl-octanoyl-ACP → CO2 + ACP + 8-methyl-3-oxo-decanoyl-ACP | cytosol_0 | 2.3.1.0 | (fig|699034.5.peg.1098) and (fig|699034.5.peg.1093) | -
rxn05368_c0: 8-methyl-3-oxo-decanoyl-ACP:NADP+ oxidoreductase | NADPH + H+ + 8-methyl-3-oxo-decanoyl-ACP ⇌ NADP + 8-methyl-3-hydroxy-decanoyl-ACP | cytosol_0 | 1.1.1.0 | (fig|699034.5.peg.2580) or (fig|699034.5.peg.1096) or (fig|699034.5.peg.76) | -
rxn05369_c0: 8-methyl-3-hydroxy-decanoyl-ACP hydro-lyase | 8-methyl-3-hydroxy-decanoyl-ACP → H2O + 8-methyl-trans-dec-2-enoyl-ACP | cytosol_0 | 4.2.1.0 | unknown gene | -
rxn05435_c0: 8-methyl-trans-dec-2-enoyl-ACP:NAD+ oxidoreductase (A-specific) | NADH + H+ + 8-methyl-trans-dec-2-enoyl-ACP → NAD + 8-methyl-decanoyl-ACP | cytosol_0 | 1.3.1.0 | unknown gene | -
rxn05371_c0: 8-methyl-decanoyl-ACP:malonyl-[acyl-carrier-protein] C-acyltransferase (decarboxylating) | Malonyl-acyl-carrierprotein- + 8-methyl-decanoyl-ACP → CO2 + ACP + 10-methyl-3-oxo-dodecanoyl-ACP | cytosol_0 | 2.3.1.0 | (fig|699034.5.peg.1093) and (fig|699034.5.peg.1098) | -
rxn05372_c0: 10-methyl-3-oxo-dodecanoyl-ACP:NADP+ oxidoreductase | NADPH + H+ + 10-methyl-3-oxo-dodecanoyl-ACP ⇌ NADP + 10-methyl-3-hydroxy-dodecanoyl-ACP | cytosol_0 | 1.1.1.0 | (fig|699034.5.peg.2580) or (fig|699034.5.peg.1096) or (fig|699034.5.peg.76) | -
rxn05373_c0: 10-methyl-3-hydroxy-dodecanoyl-ACP hydro-lyase | 10-methyl-3-hydroxy-dodecanoyl-ACP → H2O + 10-methyl-trans-dodec-2-enoyl-ACP | cytosol_0 | 4.2.1.0 | unknown gene | -
rxn05436_c0: 10-methyl-trans-dodec-2-enoyl-ACP:NAD+ oxidoreductase (A-specific) | NADH + H+ + 10-methyl-trans-dodec-2-enoyl-ACP → NAD + 10-methyl-dodecanoyl-ACP | cytosol_0 | 1.3.1.0 | unknown gene | -
rxn05375_c0: 10-methyl-dodecanoyl-ACP:malonyl-[acyl-carrier-protein] C-acyltransferase (decarboxylating) | Malonyl-acyl-carrierprotein- + 10-methyl-dodecanoyl-ACP → CO2 + ACP + 12-methyl-3-oxo-tetra-decanoyl-ACP | cytosol_0 | 2.3.1.0 | (fig|699034.5.peg.1093) and (fig|699034.5.peg.1098) | -